One subsystem of AGORA2 Staphylococcus aureus subsp aureus CIG1612, a genome-scale metabolic model of Staphylococcus aureus subsp aureus CIG1612, version 2.01: 67 reactions and 33 genes.

1. 2,3-Cyclic UMP 3-nucleotidohydrolase, EC 3.1.4.16
   2,3-cyclic UMP(1-) + H2O -> 3-UMP(2-) + H+  (cytosol)
   Genes: DH51_RS11755 or DH51_RS06765

2. 2,3-Cyclic CMP 3-nucleotidohydrolase, EC 3.1.4.16
   2,3-Cyclic CMP + H2O -> 3-cmp + H+  (cytosol)
   Genes: DH51_RS06765 or DH51_RS11755

3. 2,3-Cyclic AMP 3-nucleotidohydrolase, EC 3.1.4.16
   2,3-Cyclic AMP + H2O -> 3-AMP(2-) + H+  (cytosol)
   Genes: DH51_RS06765 or DH51_RS11755

4. 2,3-Cyclic GMP 3-nucleotidohydrolase, EC 3.1.4.16
   2,3-Cyclic GMP + H2O -> 3-GMP + H+  (cytosol)
   Genes: DH51_RS06765 or DH51_RS11755

5. Adenylate Kinase, EC 2.7.4.3
   AMP + ATP <-> 2 ADP  (cytosol)
   Genes: 931448.3.66_17.peg

6. adenylate kinase (Inorganic triphosphate), EC 2.7.4.3
   AMP + triphosphate(5-) <-> ADP + Diphosphate  (cytosol)
   Genes: DH51_RS03970

7. Adentylate Kinase (GTP), EC 2.7.4.10, 2.7.4.4
   AMP + GTP <-> ADP + GDP  (cytosol)
   Genes: 931448.3.66_17.peg

8. Adenylate Cyclase, EC 4.6.1.1
   ATP -> 3,5-cyclic AMP(1-) + Diphosphate  (cytosol)
   Genes: DH51_RS11655 or DH51_RS11655

9. ADPribose Diphosphatase, EC 3.6.1.13
   ADPribose + H2O -> AMP + 2 H+ + alpha-D-Ribose 5-phosphate  (cytosol)
   Genes: DH51_RS14740

10. 3, 5-Bisphosphate Nucleotidase, EC 3.1.3.7, 3.1.3.97
   H2O + adenosine 3,5-bismonophosphate(4-) -> AMP + phosphate  (cytosol)

11. ATPcytidine 5-Phosphotransferase, EC 2.7.1.213, 2.7.1.48
   ATP + Cytidine -> ADP + CMP + H+  (cytosol)
   Genes: DH51_RS15300

12. cytidine kinase (GTP), EC 2.7.1.213, 2.7.1.48
   Cytidine + GTP -> CMP + GDP + H+  (cytosol)
   Genes: DH51_RS15300

13. Cytidylate Kinase (CMP), EC 2.7.4.14, 2.7.4.25
   ATP + CMP <-> ADP + CDP  (cytosol)
   Genes: DH51_RS14305

14. adenylate kinase (CTP)
   AMP + CTP <-> ADP + CDP  (cytosol)
   Genes: 931448.3.66_17.peg

15. Nucleoside-Diphosphate Kinase (ATP:CDP), EC 2.7.4.6
   ATP + CDP <-> ADP + CTP  (cytosol)
   Genes: DH51_RS14245

16. ribonucleoside-triphosphate reductase (CTP), EC 1.17.4.2
   CTP + Reduced thioredoxin -> dCTP + H2O + Oxidized thioredoxin  (cytosol)
   Genes: DH51_RS06090

17. adenylate kinase (dCTP)
   AMP + dCTP <-> ADP + dCDP  (cytosol)
   Genes: 931448.3.66_17.peg

18. Cytidylate Kinase (dCMP), EC 2.7.4.13, 2.7.4.14, 2.7.4.25
   ATP + dCMP <-> ADP + dCDP  (cytosol)
   Genes: DH51_RS14305

19. Nucleoside-Diphosphate Kinase (ATP:dCDP), EC 2.7.4.6
   ATP + dCDP <-> ADP + dCTP  (cytosol)
   Genes: DH51_RS14245

20. Ribonucleoside-Diphosphate Reductase (CDP), EC 1.17.4.1
   CDP + Reduced thioredoxin -> dCDP + H2O + Oxidized thioredoxin  (cytosol)
   Genes: DH51_RS10585 and DH51_RS10595 and DH51_RS10590

21. Deoxyuridine Kinase (ATP:Deoxyuridine), EC 2.7.1.145, 2.7.1.21
   ATP + Deoxyuridine -> ADP + dUMP + H+  (cytosol)
   Genes: DH51_RS18030

22. Thymidylate Synthase, EC 2.1.1.45
   dUMP + 5,10-Methylenetetrahydrofolate -> 7,8-Dihydrofolate + dTMP  (cytosol)
   Genes: 931448.3.1971_20.peg or 931448.3.2770_20.peg or 931448.3.2786_20.peg

23. DTMP Kinase, EC 2.7.4.12, 2.7.4.13, 2.7.4.9
   ATP + dTMP -> ADP + dTDP  (cytosol)
   Genes: DH51_RS09165

24. adenylate kinase (dTTP)
   AMP + dTTP <-> ADP + dTDP  (cytosol)
   Genes: 931448.3.66_17.peg

25. Nucleoside-Diphosphate Kinase (ATP:dTDP), EC 2.7.4.6
   ATP + dTDP <-> ADP + dTTP  (cytosol)
   Genes: DH51_RS14245

26. Deoxyuridine Phosphorylase, EC 2.4.2.1, 2.4.2.2, 2.4.2.3, 2.4.2.4
   Deoxyuridine + phosphate <-> 2-Deoxy-D-ribose 1-phosphate + uracil  (cytosol)
   Genes: (DH51_RS18135 or DH51_RS06810) or DH51_RS18120

27. Inosine hydrolase, EC 3.2.2.8
   H2O + Inosine -> Hypoxanthine + D-ribose  (cytosol)
   Genes: DH51_RS07795

28. Nucleoside-Diphosphate Kinase (ATP:GDP), EC 2.7.4.6
   ATP + GDP <-> ADP + GTP  (cytosol)
   Genes: DH51_RS14245

29. Nucleoside-Diphosphate Kinase (ATP:UDP), EC 2.7.4.6
   ATP + UDP <-> ADP + UTP  (cytosol)
   Genes: 931448.3.2014_16.peg

30. CTP Synthase (NH3), EC 6.3.4.2
   ATP + Ammonium + UTP -> ADP + CTP + 2 H+ + phosphate  (cytosol)
   Genes: DH51_RS18070

31. UTPcytidine 5-phosphotransferase, EC 2.7.1.48
   Cytidine + UTP -> CMP + H+ + UDP  (cytosol)
   Genes: DH51_RS15300

32. ribonucleoside-triphosphate reductase (UTP), EC 1.17.4.2
   Reduced thioredoxin + UTP -> dUTP + H2O + Oxidized thioredoxin  (cytosol)
   Genes: DH51_RS06090

33. adenylate kinase (dUTP)
   AMP + dUTP <-> ADP + dUDP  (cytosol)
   Genes: 931448.3.66_17.peg

34. Nucleoside-Diphosphate Kinase (ATP:dUDP), EC 2.7.4.6
   ATP + dUDP <-> ADP + dUTP  (cytosol)
   Genes: DH51_RS14245

35. Uridine triphosphate:AMP phosphotransferase, EC 2.7.4.10
   AMP + UTP <-> ADP + UDP  (cytosol)
   Genes: 931448.3.66_17.peg

36. 5-Nucleotidase (AMP), EC 3.1.3.5
   AMP + H2O -> Adenosine + phosphate  (cytosol)
   Genes: DH51_RS18660 or DH51_RS06730

37. Purine-Nucleoside Phosphorylase (Adenosine), EC 2.4.2.1
   Adenosine + phosphate <-> Adenine + alpha-D-Ribose 1-phosphate  (cytosol)
   Genes: DH51_RS06810 or DH51_RS18135

38. Purine-Nucleoside Phosphorylase (Xanthosine), EC 2.4.2.-, 2.4.2.1
   phosphate + xanthosine <-> alpha-D-Ribose 1-phosphate + Xanthine  (cytosol)
   Genes: DH51_RS06810 or DH51_RS18135

39. Ribonucleoside-Diphosphate Reductase (ADP), EC 1.17.4.1
   ADP + Reduced thioredoxin -> dADP + H2O + Oxidized thioredoxin  (cytosol)
   Genes: DH51_RS10595 and DH51_RS10590 and DH51_RS10585

40. adenylate kinase (dATP)
   AMP + dATP <-> ADP + dADP  (cytosol)
   Genes: 931448.3.66_17.peg

41. guanylate kinase (GMPdATP), EC 2.7.4.8
   dATP + GMP <-> dADP + GDP  (cytosol)
   Genes: DH51_RS12725

42. Nucleoside-Diphosphate Kinase (ATP:dADP), EC 2.7.4.6
   ATP + dADP <-> ADP + dATP  (cytosol)
   Genes: DH51_RS14245

43. ATP:AMP Phosphotransferase Ec:2.7.4.11
   ATP + dAMP(2-) <-> ADP + dADP  (cytosol)
   Genes: DH51_RS03970

44. Ribonucleoside-Diphosphate Reductase (GDP), EC 1.17.4.1
   GDP + Reduced thioredoxin -> dGDP + H2O + Oxidized thioredoxin  (cytosol)
   Genes: DH51_RS10585 and DH51_RS10595 and DH51_RS10590

45. adenylate kinase (dGTP)
   AMP + dGTP <-> ADP + dGDP  (cytosol)
   Genes: 931448.3.66_17.peg

46. Deoxyguanylate Kinase (dGMP:ATP), EC 2.7.4.12, 2.7.4.13, 2.7.4.8
   ATP + dGMP <-> ADP + dGDP  (cytosol)
   Genes: DH51_RS12725

47. Nucleoside-Diphosphate Kinase (ATP:dGDP), EC 2.7.4.6
   ATP + dGDP <-> ADP + dGTP  (cytosol)
   Genes: DH51_RS14245

48. Ribonucleoside-Diphosphate Reductase (UDP), EC 1.17.4.1
   Reduced thioredoxin + UDP -> dUDP + H2O + Oxidized thioredoxin  (cytosol)
   Genes: DH51_RS10595 and DH51_RS10590 and DH51_RS10585

49. ribonucleoside-triphosphate reductase (ATP), EC 1.17.4.2
   ATP + Reduced thioredoxin -> dATP + H2O + Oxidized thioredoxin  (cytosol)
   Genes: DH51_RS06090

50. ribonucleoside-triphosphate reductase (GTP), EC 1.17.4.2
   GTP + Reduced thioredoxin -> dGTP + H2O + Oxidized thioredoxin  (cytosol)
   Genes: DH51_RS06090

51. Thymidine Kinase (ATP:Thymidine), EC 2.7.1.145, 2.7.1.21
   ATP + Thymidine -> ADP + dTMP + H+  (cytosol)
   Genes: DH51_RS18030

52. uridylate kinase (UMP), EC 2.7.4.22
   ATP + UMP -> ADP + UDP  (cytosol)

53. Adenylosuccinate Synthase, EC 6.3.4.4
   L-aspartate + GTP + IMP -> N6-(1,2-Dicarboxyethyl)-AMP + GDP + 2 H+ + phosphate  (cytosol)
   Genes: 931448.3.570.peg

54. ITPcytidine 5-phosphotransferase, EC 2.7.4.14
   Cytidine + ITP(3-) -> CMP + H+ + IDP(3-)  (cytosol)
   Genes: DH51_RS14305

55. Nucleoside-Diphosphate Kinase (ATP:IDP), EC 2.7.4.6
   ATP + IDP(3-) <-> ADP + ITP(3-)  (cytosol)
   Genes: DH51_RS14245

56. Deoxyadenosine Kinase, EC 2.7.1.145, 2.7.1.74, 2.7.1.76
   ATP + 2-deoxyadenosine -> ADP + dAMP(2-) + H+  (cytosol)
   Genes: (DH51_RS09635 or DH51_RS09640) and (DH51_RS09640 or DH51_RS09635)

57. 5-Nucleotidase (dAMP), EC 3.1.3.5, 3.1.3.89
   dAMP(2-) + H2O -> 2-deoxyadenosine + phosphate  (cytosol)
   Genes: DH51_RS18660 or DH51_RS06730

58. Guanylate Kinase (GMP:ATP), EC 2.7.4.8
   ATP + GMP <-> ADP + GDP  (cytosol)
   Genes: DH51_RS12725

59. GMP Reductase, EC 1.7.1.7
   GMP + 2 H+ + NADPH -> IMP + NADP+ + Ammonium  (cytosol)
   Genes: 931448.3.1880.peg

60. IMP Dehydrogenase, EC 1.1.1.205
   H2O + IMP + NAD+ -> H+ + NADH + Xanthosine 5-phosphate  (cytosol)
   Genes: 931448.3.962_21.peg

61. GMP Synthase, EC 6.3.5.2
   ATP + L-glutamine + H2O + Xanthosine 5-phosphate -> AMP + L-glutamate + GMP + 2 H+ + Diphosphate  (cytosol)
   Genes: 931448.3.961_17.peg

62. 5-Nucleotidase (GMP), EC 3.1.3.5
   GMP + H2O -> Guanosine + phosphate  (cytosol)
   Genes: DH51_RS06730 or DH51_RS18660

63. Guanosine ribohydrolase, EC 3.2.2.1
   Guanosine + H2O -> Guanine + D-ribose  (cytosol)
   Genes: DH51_RS07795

64. 5-Nucleotidase (XMP), EC 3.1.3.5
   H2O + Xanthosine 5-phosphate -> phosphate + xanthosine  (cytosol)
   Genes: DH51_RS18660 or DH51_RS06730

65. Xanthosine hydrolase, EC 3.2.2.8
   H2O + xanthosine -> D-ribose + Xanthine  (cytosol)
   Genes: DH51_RS07795

66. 5-Nucleotidase (dGMP), EC 3.1.3.5, 3.1.3.89
   dGMP + H2O -> Deoxyguanosine + phosphate  (cytosol)
   Genes: DH51_RS06730 or DH51_RS18660

67. ATP:Deoxyguanosine 5-Phosphotransferase, EC 2.7.1.113
   ATP + Deoxyguanosine -> ADP + dGMP + H+  (cytosol)
   Genes: (DH51_RS09635 or DH51_RS09640) and (DH51_RS09640 or DH51_RS09635)

Subsystem: Nucleotide interconversion